Phenylalanine metabolism in an organism or community that the file does not name
Subsystem of HOT1A3_BlastKOALA_KEGG_gapfill_model_SEED_model (wosnat/HOT1A3-model), a genome-scale metabolic model of an organism or community that the file does not name. It holds 9 reactions and 16 genes.
The model file names no subsystems; reactions are grouped by the subsystem or pathway that their identifiers have in BiGG, VMH, KEGG or MetaCyc, so a group may be only a fragment of its pathway.

1. L Phenylalanine tetrahydrobiopterin oxygen oxidoreductase 4 hydroxylating, EC 1.14.16.1
   O2 + L-Phenylalanine + Tetrahydrobiopterin → H2O + L-Tyrosine + Dihydrobiopterin  (cytosol_0)
   Genes: ACZ81_RS05480

2. D-Phenylalanine:2-oxoglutarate aminotransferase, EC 2.6.1.21
   2-Oxoglutarate + D-Phenylalanine ⇌ Phenylpyruvate + D-Glutamate  (cytosol_0)
   Genes: ACZ81_RS11185

3. Phenylpyruvate:oxygen oxidoreductase (hydroxylating,decarboxylating), EC 1.13.11.27
   O2 + Phenylpyruvate → CO2 + 2-Hydroxyphenylacetate  (cytosol_0)
   Genes: ACZ81_RS07490

4. L-Phenylalanine:2-oxoglutarate aminotransferase, EC 2.6.1.1, 2.6.1.5, 2.6.1.57
   2-Oxoglutarate + L-Phenylalanine ⇌ L-Glutamate + Phenylpyruvate  (cytosol_0)
   Genes: ACZ81_RS16165 or ACZ81_RS11420 or ACZ81_RS12715 or ACZ81_RS11065

5. L-Phenylalanine:oxygen 2-oxidoreductase (decarboxylating), EC 1.11.1.21, 1.11.1.7, 1.13.12.9
   O2 + L-Phenylalanine → H2O + CO2 + 2-Phenylacetamide  (cytosol_0)
   Genes: ACZ81_RS16130

6. 2-phenylacetamide amidohydrolase, EC 3.5.1.4
   H2O + H+ + 2-Phenylacetamide ⇌ NH3 + PACT  (cytosol_0)
   Genes: ACZ81_RS19175 or ACZ81_RS07900

7. Succinyl-CoA:acetyl-CoA C-acyltransferase, EC 2.3.1.-, 2.3.1.16, 2.3.1.174
   Acetyl-CoA + 5 H+ + Succinyl-CoA → CoA + 3-Oxoadipyl-CoA  (cytosol_0)
   Genes: ACZ81_RS02645 or ACZ81_RS06155

8. (S)-3-hydroxyacyl-CoA:NAD+ oxidoreductase, EC 1.1.1.157, 1.1.1.35
   NAD + 4 H+ + (3S)-3-Hydroxyadipyl-CoA ⇌ NADH + 3-Oxoadipyl-CoA  (cytosol_0)
   Genes: ACZ81_RS02650 or ACZ81_RS06160

9. (3S)-3-hydroxyacyl-CoA hydro-lyase, EC 4.2.1.17
   H2O + 5-Carboxy-2-pentenoyl-CoA ⇌ H+ + (3S)-3-Hydroxyadipyl-CoA  (cytosol_0)
   Genes: ACZ81_RS14040 or ACZ81_RS06160 or ACZ81_RS02650 or ACZ81_RS12490